One subsystem of 174.80 (emmamglass/PATHGENN), a genome-scale metabolic model of Leptospira borgpetersenii: 12 reactions and 16 genes.
The model file names no subsystems; reactions are grouped by the subsystem or pathway that their identifiers have in BiGG, VMH, KEGG or MetaCyc, so a group may be only a fragment of its pathway.
Identifiers like dat:HRM2_08670 are KEGG genes, often of other species, which seem to stand in for this genome's matching genes.

1. Protein-N(pai)-phosphohistidine:sugar N(pai)-phosphotransferase, EC 2.7.1.69
   D-Mannitol + Protein N-pros-phosphohistidine <-> Protein histidine + 1-O-phosphonato-D-mannitol  (cytosol)
   Genes: dat:HRM2_08670

2. Protein-N(pai)-phosphohistidine:sugar N(pai)-phosphotransferase, EC 2.7.1.69
   Sorbitol + Protein N-pros-phosphohistidine <-> D-mannitol-1-phosphate + Protein histidine  (cytosol)
   Genes: lbl:LBL_0227

3. Protein-N(pai)-phosphohistidine:sugar N(pai)-phosphotransferase, EC 2.7.1.69
   D-Fructose + Protein N-pros-phosphohistidine <-> D-fructose-1-phosphate + Protein histidine  (cytosol)
   Genes: lic:LIC_12955

4. D-Fructose 1-phosphate D-glyceraldehyde-3-phosphate-lyase, EC 4.1.2.13
   D-fructose-1-phosphate <-> Glycerone-phosphate + D-Glyceraldehyde  (cytosol)
   Genes: lbj:LBJ_1098

5. D-Mannitol:NAD+ 2-oxidoreductase, EC 1.1.1.11, 1.1.1.124, 1.1.1.138
   NAD + D-Mannitol <-> NADH + H+ + D-Fructose  (cytosol)
   Genes: bid:Bind_3797

6. ATP:D-fructose 6-phosphotransferase, EC 2.7.1.1, 2.7.1.4
   ATP + D-Fructose <-> ADP + H+ + 6-O-phosphonato-beta-D-fructofuranose  (cytosol)
   Genes: bme:BMEI1779

7. D-mannose-6-phosphate aldose-ketose-isomerase, EC 5.3.1.8
   D-mannose-6-phosphate <-> 6-O-phosphonato-beta-D-fructofuranose  (cytosol)
   Genes: lbj:LBJ_0650

8. D-Allose-6-Phosphate Aldose-Ketose-Isomerase, EC 5.3.1.-
   D-Allose 6-phosphate <-> Allulose 6-phosphate  (cytosol)
   Genes: lbj:LBJ_2755

9. Mannose-1-Phosphate Guanylyltransferase, EC 2.7.7.13
   D-Mannose1-phosphate + GTP -> PPi + GDP-mannose  (cytosol)
   Genes: cte:CT2056 or lic:LIC_12201 or nct:NMSP_1132 or lbj:LBJ_1700

10. GDP-D-mannose 4,6-dehydratase, EC 4.2.1.47
   GDP-mannose -> GDP-4-dehydro-D-rhamnose + H2O  (cytosol)
   Genes: lbj:LBJ_0410 or hty:BN2458_PEG0800

11. GDP-L-fucose synthase, EC 1.1.1.271
   NADPH + H+ + GDP-4-dehydro-D-rhamnose <-> GDP-L-fucose + NADP  (cytosol)
   Genes: lbj:LBJ_1111

12. D-Mannose 6-phosphate 1,6-phosphomutase, EC 5.4.2.8
   D-Mannose1-phosphate <-> D-mannose-6-phosphate  (cytosol)
   Genes: lbj:LBJ_0367

Subsystem: Fructose and mannose metabolism